Pathway: Valine, leucine and isoleucine biosynthesis - Yersinia pestis Nepal516 (biovar Antiqua)
KEGG pathway ypn00290
Organism: Yersinia pestis Nepal516 (biovar Antiqua) (Prokaryotes > Bacteria > Enterobacteria > Yersinia)
The steps and any description are KEGG's general ones. This genome's genes are matched to them by orthology.
Class: Metabolism > Amino acid metabolism

## Valine/isoleucine biosynthesis, pyruvate => valine / 2-oxobutanoate => isoleucine (module M00019, complete in this genome)
1) Pyruvate => (S)-2-Acetolactate. (S)-2-Acetolactate + CO2 <=> 2 Pyruvate (R00226, EC 2.2.1.6). Catalysed by acetolactate synthase I/II/III large subunit: YPN_0066, YPN_0407, YPN_1755; acetolactate synthase I/III small subunit: YPN_0408, YPN_1756; acetolactate synthase II small subunit: YPN_0067.
2) (S)-2-Acetolactate <=> 3-Hydroxy-3-methyl-2-oxobutanoic acid (R05071, EC 1.1.1.86). Catalysed by ketol-acid reductoisomerase: YPN_0077.
3) 3-Hydroxy-3-methyl-2-oxobutanoic acid <=> (R)-2,3-Dihydroxy-3-methylbutanoate. (R)-2,3-Dihydroxy-3-methylbutanoate + NADP+ <=> 3-Hydroxy-3-methyl-2-oxobutanoic acid + NADPH + H+ (R04440, EC 1.1.1.86). Catalysed by ketol-acid reductoisomerase: YPN_0077.
  Alternative to steps 2-3: (S)-2-Acetolactate => (R)-2,3-Dihydroxy-3-methylbutanoate. (R)-2,3-Dihydroxy-3-methylbutanoate + NADP+ <=> (S)-2-Acetolactate + NADPH + H+ (R04439, EC 1.1.1.86). Catalysed by ketol-acid reductoisomerase: YPN_0077.
4) (R)-2,3-Dihydroxy-3-methylbutanoate => 3-Methyl-2-oxobutanoic acid. (R)-2,3-Dihydroxy-3-methylbutanoate <=> 3-Methyl-2-oxobutanoic acid + H2O (R04441, EC 4.2.1.9). Catalysed by dihydroxy-acid dehydratase: YPN_0069.
5) 3-Methyl-2-oxobutanoic acid => L-Valine. L-Valine + 2-Oxoglutarate <=> 3-Methyl-2-oxobutanoic acid + L-Glutamate (R01214, EC 2.6.1.42). Catalysed by branched-chain amino acid aminotransferase: YPN_0068.
6) New starting compound: 2-Oxobutanoate => (S)-2-Aceto-2-hydroxybutanoate. Pyruvate + 2-Oxobutanoate <=> (S)-2-Aceto-2-hydroxybutanoate + CO2 (R08648, EC 2.2.1.6). Catalysed by acetolactate synthase I/II/III large subunit: YPN_0066, YPN_0407, YPN_1755; acetolactate synthase I/III small subunit: YPN_0408, YPN_1756; acetolactate synthase II small subunit: YPN_0067.
7) (S)-2-Aceto-2-hydroxybutanoate <=> (R)-3-Hydroxy-3-methyl-2-oxopentanoate (R05069, EC 1.1.1.86). Catalysed by ketol-acid reductoisomerase: YPN_0077.
8) (R)-3-Hydroxy-3-methyl-2-oxopentanoate <=> (R)-2,3-Dihydroxy-3-methylpentanoate. (R)-2,3-Dihydroxy-3-methylpentanoate + NADP+ <=> (R)-3-Hydroxy-3-methyl-2-oxopentanoate + NADPH + H+ (R05068, EC 1.1.1.86). Catalysed by ketol-acid reductoisomerase: YPN_0077.
9) (R)-2,3-Dihydroxy-3-methylpentanoate => (S)-3-Methyl-2-oxopentanoic acid. (R)-2,3-Dihydroxy-3-methylpentanoate <=> (S)-3-Methyl-2-oxopentanoic acid + H2O (R05070, EC 4.2.1.9). Catalysed by dihydroxy-acid dehydratase: YPN_0069.
10) (S)-3-Methyl-2-oxopentanoic acid => L-Isoleucine. L-Isoleucine + 2-Oxoglutarate <=> (S)-3-Methyl-2-oxopentanoic acid + L-Glutamate (R02199, EC 2.6.1.42). Catalysed by branched-chain amino acid aminotransferase: YPN_0068.

## Leucine biosynthesis, 2-oxoisovalerate => 2-oxoisocaproate (module M00432, complete in this genome)
1) 3-Methyl-2-oxobutanoic acid + Acetyl-CoA => alpha-Isopropylmalate. alpha-Isopropylmalate + CoA <=> Acetyl-CoA + 3-Methyl-2-oxobutanoic acid + H2O (R01213, EC 2.3.3.13). Catalysed by 2-isopropylmalate synthase: YPN_0403.
2) alpha-Isopropylmalate <=> (2R,3S)-3-Isopropylmalate. alpha-Isopropylmalate <=> 2-Isopropylmaleate + H2O (R03968, EC 4.2.1.33). Catalysed by 3-isopropylmalate/(R)-2-methylmalate dehydratase large subunit: YPN_0401; 3-isopropylmalate/(R)-2-methylmalate dehydratase small subunit: YPN_0400. Then: (2R,3S)-3-Isopropylmalate <=> 2-Isopropylmaleate + H2O (R04001, EC 4.2.1.33). Catalysed by 3-isopropylmalate/(R)-2-methylmalate dehydratase large subunit: YPN_0401; 3-isopropylmalate/(R)-2-methylmalate dehydratase small subunit: YPN_0400.
3) (2R,3S)-3-Isopropylmalate => 4-Methyl-2-oxopentanoate. (2R,3S)-3-Isopropylmalate + NAD+ <=> (2S)-2-Isopropyl-3-oxosuccinate + NADH + H+ (R04426, EC 1.1.1.85). Catalysed by 3-isopropylmalate dehydrogenase: YPN_0402. Then: 4-Methyl-2-oxopentanoate + CO2 <=> (2S)-2-Isopropyl-3-oxosuccinate (R01652). Non-enzymatic.

## Isoleucine biosynthesis, pyruvate => 2-oxobutanoate (module M00535, partly present)
1) Pyruvate => (R)-2-Methylmalate. Reaction R07399. No gene is listed for this step.
2) (R)-2-Methylmalate => 2-Methylmaleate. (R)-2-Methylmalate <=> 2-Methylmaleate + H2O (R03896, EC 4.2.1.35). Catalysed by 3-isopropylmalate/(R)-2-methylmalate dehydratase large subunit: YPN_0401; 3-isopropylmalate/(R)-2-methylmalate dehydratase small subunit: YPN_0400.
3) 2-Methylmaleate => D-erythro-3-Methylmalate. 2-Methylmaleate + H2O <=> D-erythro-3-Methylmalate (R03898, EC 4.2.1.35). Catalysed by 3-isopropylmalate/(R)-2-methylmalate dehydratase large subunit: YPN_0401; 3-isopropylmalate/(R)-2-methylmalate dehydratase small subunit: YPN_0400.
4) D-erythro-3-Methylmalate => 2-Oxobutanoate. 2-Oxobutanoate + CO2 + NADH + H+ <=> D-erythro-3-Methylmalate + NAD+ (R00994, EC 1.1.1.85). Catalysed by 3-isopropylmalate dehydrogenase: YPN_0402.

## Further reactions
  L-Threonine => 2-Oxobutanoate. L-Threonine <=> 2-Oxobutanoate + Ammonia (R00996, EC 4.3.1.19). Catalysed by threonine dehydratase: YPN_0070, YPN_3733.
  3-Methyl-2-oxobutanoic acid <=> L-Valine. L-Valine + Pyruvate <=> 3-Methyl-2-oxobutanoic acid + L-Alanine (R01215, EC 2.6.1.66). Catalysed by valine--pyruvate aminotransferase: YPN_3726; alanine-synthesizing transaminase: YPN_2152.
  L-Leucine <=> 4-Methyl-2-oxopentanoate. L-Leucine + 2-Oxoglutarate <=> 4-Methyl-2-oxopentanoate + L-Glutamate (R01090, EC 2.6.1.42). Catalysed by branched-chain amino acid aminotransferase: YPN_0068.

## Compounds on the reference map, across all species
Pyruvate; Acetyl-CoA; 2-Oxobutanoate; L-Leucine; 3-Methyl-2-oxobutanoic acid; L-Valine; L-Threonine; 4-Methyl-2-oxopentanoate; L-Isoleucine; (S)-3-Methyl-2-oxopentanoic acid; 2-Methylmaleate; alpha-Isopropylmalate; (R)-2-Methylmalate; 2-Isopropylmaleate; 3-Hydroxy-3-methyl-2-oxobutanoic acid; (2S)-2-Isopropyl-3-oxosuccinate; (R)-2,3-Dihydroxy-3-methylbutanoate; (2R,3S)-3-Isopropylmalate; (S)-2-Aceto-2-hydroxybutanoate; (R)-2,3-Dihydroxy-3-methylpentanoate; (S)-2-Acetolactate; D-erythro-3-Methylmalate; (R)-3-Hydroxy-3-methyl-2-oxopentanoate

## Modules complete in this genome
  Valine/isoleucine biosynthesis, pyruvate => valine / 2-oxobutanoate => isoleucine (M00019)
  Isoleucine biosynthesis, threonine => 2-oxobutanoate => isoleucine (M00570)
  Leucine biosynthesis, 2-oxoisovalerate => 2-oxoisocaproate (M00432)

## Related pathways
  Glycine, serine and threonine metabolism; Valine, leucine and isoleucine degradation; Pyruvate metabolism
